# Cardiolipin Biosynthesis CL(10:0/12:0/a-13:0/a-17:0) (SMP0176688, PW178380)

Organism: Homo sapiens
Category: Metabolic

## Description
Cardiolipin (CL) is an important component of the inner mitochondrial membrane where it constitutes about 20% of the total lipid composition. It is essential for the optimal function of numerous enzymes that are involved in mitochondrial energy metabolism (Wikipedia). Cardiolipin biosynthesis occurs mainly in the mitochondria, but there also exists an alternative synthesis route for CDP-diacylglycerol that takes place in the endoplasmic reticulum. This second route may supplement this pathway. All membrane-localized enzymes are coloured dark green in the image. First, dihydroxyacetone phosphate (or glycerone phosphate) from glycolysis is used by the cytosolic enzyme glycerol-3-phosphate dehydrogenase [NAD(+)] to synthesize sn-glycerol 3-phosphate. Second, the mitochondrial outer membrane enzyme glycerol-3-phosphate acyltransferase esterifies an acyl-group to the sn-1 position of sn-glycerol 3-phosphate to form 1-acyl-sn-glycerol 3-phosphate (lysophosphatidic acid or LPA). Third, the enzyme 1-acyl-sn-glycerol-3-phosphate acyltransferase converts LPA into phosphatidic acid (PA or 1,2-diacyl-sn-glycerol 3-phosphate) by esterifying an acyl-group to the sn-2 position of the glycerol backbone. PA is then transferred to the inner mitochondrial membrane to continue cardiolipin synthesis. Fourth, magnesium-dependent phosphatidate cytidylyltransferase catalyzes the conversion of PA into CDP-diacylglycerol. Fifth, CDP-diacylglycerol--glycerol-3-phosphate 3-phosphatidyltransferase synthesizes phosphatidylglycerophosphate (PGP). Sixth, phosphatidylglycerophosphatase and protein-tyrosine phosphatase dephosphorylates PGP to form phosphatidylglycerol (PG). Last, cardiolipin synthase catalyzes the synthesis of cardiolipin by transferring a phosphatidyl group from a second CDP-diacylglycerol to PG. It requires a divalent metal cation cofactor.

## Reactions among these elements
1. Dihydroxyacetone phosphate + NADH => Glycerol 3-phosphate + NAD; enzyme: Glycerol-3-phosphate dehydrogenase [NAD(+)], cytoplasmic (GPD1)
2. Decanoyl-CoA + Glycerol 3-phosphate => Coenzyme A + LysoPA(10:0/0:0); enzyme: Glycerol-3-phosphate acyltransferase (GPAM), glycerol-3-phosphate acyltransferase
3. LysoPA(10:0/0:0) + Lauroyl-CoA => Coenzyme A + PA(10:0/12:0); enzyme: 1-Acyl-sn-glycerol-3-phosphate acyltransferase epsilon

## Proteins
Glycerol-3-phosphate dehydrogenase [NAD(+)], cytoplasmic (GPD1, P21695); 1-Acyl-sn-glycerol-3-phosphate acyltransferase epsilon (AGPAT5, Q9NUQ2); Phosphatidate cytidylyltransferase 2 (CDS2, O95674); CDP-diacylglycerol--glycerol-3-phosphate 3-phosphatidyltransferase, mitochondrial (PGS1, Q32NB8); Phosphatidylglycerophosphatase and protein-tyrosine phosphatase 1 (PTPMT1, Q8WUK0); Cardiolipin synthase (CRLS1, Q9UJA2); Glycerol-3-phosphate acyltransferase

## Genes in the diagram
GPAM

## Metabolites
CDP-DG(10:0/12:0); CDP-DG(a-13:0/a-17:0); Coenzyme A; Cytidine monophosphate; Cytidine triphosphate; Decanoyl-CoA; Dihydroxyacetone phosphate; Glycerol 3-phosphate; Hydrogen Ion; Lauroyl-CoA; LysoPA(10:0/0:0); NAD; NADH; PA(10:0/12:0); PG(16:0/16:0); PGP(10:0/12:0); Phosphate; Pyrophosphate; Water

## References
PMID 16678169, PMID 21173190, PMID 22409430, PMID 18238778, PMID 16460752, PMID 24549054, PMID 7772607, PMID 14702039, PMID 17974005